modelKMX_COL (edkerk/pcSecYeastSpecies): Reactions with no subsystem (part 58 of 107)
Organism: an organism or community that the file does not name
17128 reactions and 738 genes.

reaction | equation | compartment | EC | gene rule | PMID
r_KLMA_30398_subunit_degradation | 322 ATP + 322 H2O + KLMA 30398 subunit → 322 H+ + 322 ADP + 322 phosphate + 14 L-glycine + 17 L-serine + 16 L-glutamate + 4 L-glutamine + 22 L-aspartate + 21 L-alanine + 8 L-asparagine + 9 L-arginine + 23 L-threonine + 3 L-cysteine + 5 L-tryptophan + 3 L-methionine + 24 L-leucine + 25 L-valine + 9 L-isoleucine + 17 L-lysine + 11 L-proline + 4 L-histidine + 6 L-phenylalanine + 8 L-tyrosine | cytoplasm | - | - | -
KLMA_30403 folding into c | KLMA 30403 peptide → KLMA 30403 folding | cytoplasm | - | - | -
KLMA_30403 Misfolding | KLMA 30403 folding → KLMA 30403 misfolding | cytoplasm | - | - | -
KLMA_30403 Misfolding | KLMA 30403 misfolding → KLMA 30403 subunit | cytoplasm | - | - | -
r_KLMA_30403_subunit_degradation | 1121 ATP + 1121 H2O + KLMA 30403 subunit → 1121 H+ + 1121 ADP + 1121 phosphate + 42 L-glycine + 61 L-serine + 61 L-glutamate + 27 L-glutamine + 64 L-aspartate + 66 L-alanine + 41 L-asparagine + 28 L-arginine + 65 L-threonine + 5 L-cysteine + 21 L-tryptophan + 20 L-methionine + 78 L-leucine + 59 L-valine + 38 L-isoleucine + 70 L-lysine + 30 L-proline + 15 L-histidine + 44 L-phenylalanine + 29 L-tyrosine | cytoplasm | - | - | -
KLMA_30405 folding into c | KLMA 30405 peptide → KLMA 30405 folding | cytoplasm | - | - | -
KLMA_30405 Misfolding | KLMA 30405 folding → KLMA 30405 misfolding | cytoplasm | - | - | -
KLMA_30405 Misfolding | KLMA 30405 misfolding → KLMA 30405 subunit | cytoplasm | - | - | -
r_KLMA_30405_subunit_degradation | 322 ATP + 322 H2O + KLMA 30405 subunit → 322 H+ + 322 ADP + 322 phosphate + 13 L-glycine + 19 L-serine + 16 L-glutamate + 6 L-glutamine + 20 L-aspartate + 13 L-alanine + 14 L-asparagine + 10 L-arginine + 9 L-threonine + 4 L-cysteine + 3 L-tryptophan + 8 L-methionine + 17 L-leucine + 17 L-valine + 22 L-isoleucine + 25 L-lysine + 7 L-proline + 5 L-histidine + 12 L-phenylalanine + 9 L-tyrosine | cytoplasm | - | - | -
KLMA_30412 signal peptide recognition | KLMA 30412 peptide → KLMA 30412 translocate 1 | cytoplasm | - | - | -
KLMA_30412 signal peptide recognition | KLMA 30412 translocate 1 → KLMA 30412 translocate 2 | cytoplasm | - | - | -
Biding of KLMA_30412-SRPC-SRC to the translocator SEC61C SRCPC and SRC dissociation | 2 H2O + 2 GTP + KLMA 30412 translocate 2 → H+ + 2 phosphate + 2 GDP + KLMA 30412 translocate 3 | cytoplasm | - | - | -
Biding of KLMA_30412-SRPC-SRC to the translocator SEC61C alternative SRCPC and SRC dissociation | 2 H2O + 2 GTP + KLMA 30412 translocate 2 → H+ + 2 phosphate + 2 GDP + KLMA 30412 translocate 3 | cytoplasm | - | - | -
KLMA_30418_Post_translation_PSTA_sec_RAC_complex | KLMA 30418 peptide → KLMA 30418 translocate 1 | cytoplasm | - | - | -
KLMA_30418_Post_translation_PSTA_sec_Ssa1_Ydj1_Snl1_complex | ATP + H2O + KLMA 30418 translocate 1 → H+ + ADP + phosphate + KLMA 30418 translocate 2 | cytoplasm | - | - | -
KLMA_30418_Post_translation_PSTA_sec_SEC61SEC63C_complex | KLMA 30418 translocate 2 → KLMA 30418 translocate 3 | cytoplasm | - | - | -
KLMA_30421_Post_translation_PSTA_sec_RAC_complex | KLMA 30421 peptide → KLMA 30421 translocate 1 | cytoplasm | - | - | -
KLMA_30421_Post_translation_PSTA_sec_Ssa1_Ydj1_Snl1_complex | ATP + H2O + KLMA 30421 translocate 1 → H+ + ADP + phosphate + KLMA 30421 translocate 2 | cytoplasm | - | - | -
KLMA_30421_Post_translation_PSTA_sec_SEC61SEC63C_complex | KLMA 30421 translocate 2 → KLMA 30421 translocate 3 | cytoplasm | - | - | -
KLMA_30426_Post_translation_PSTA_sec_RAC_complex | KLMA 30426 peptide → KLMA 30426 translocate 1 | cytoplasm | - | - | -
KLMA_30426_Post_translation_PSTA_sec_Ssa1_Ydj1_Snl1_complex | ATP + H2O + KLMA 30426 translocate 1 → H+ + ADP + phosphate + KLMA 30426 translocate 2 | cytoplasm | - | - | -
KLMA_30426_Post_translation_PSTA_sec_SEC61SEC63C_complex | KLMA 30426 translocate 2 → KLMA 30426 translocate 3 | cytoplasm | - | - | -
KLMA_30430 signal peptide recognition | KLMA 30430 peptide → KLMA 30430 translocate 1 | cytoplasm | - | - | -
KLMA_30430 signal peptide recognition | KLMA 30430 translocate 1 → KLMA 30430 translocate 2 | cytoplasm | - | - | -
Biding of KLMA_30430-SRPC-SRC to the translocator SEC61C SRCPC and SRC dissociation | 2 H2O + 2 GTP + KLMA 30430 translocate 2 → H+ + 2 phosphate + 2 GDP + KLMA 30430 translocate 3 | cytoplasm | - | - | -
Biding of KLMA_30430-SRPC-SRC to the translocator SEC61C alternative SRCPC and SRC dissociation | 2 H2O + 2 GTP + KLMA 30430 translocate 2 → H+ + 2 phosphate + 2 GDP + KLMA 30430 translocate 3 | cytoplasm | - | - | -
KLMA_30435 folding into c | KLMA 30435 peptide → KLMA 30435 folding | cytoplasm | - | - | -
KLMA_30435 Misfolding | KLMA 30435 folding → KLMA 30435 misfolding | cytoplasm | - | - | -
KLMA_30435 Misfolding | KLMA 30435 misfolding → KLMA 30435 subunit | cytoplasm | - | - | -
r_KLMA_30435_subunit_degradation | 552 ATP + 552 H2O + KLMA 30435 subunit → 552 H+ + 552 ADP + 552 phosphate + 33 L-glycine + 35 L-serine + 23 L-glutamate + 15 L-glutamine + 32 L-aspartate + 30 L-alanine + 19 L-asparagine + 18 L-arginine + 22 L-threonine + 4 L-cysteine + 3 L-tryptophan + 9 L-methionine + 47 L-leucine + 34 L-valine + 33 L-isoleucine + 27 L-lysine + 15 L-proline + 10 L-histidine + 8 L-phenylalanine + 9 L-tyrosine | cytoplasm | - | - | -
KLMA_30449 folding into c | KLMA 30449 peptide → KLMA 30449 folding | cytoplasm | - | - | -
KLMA_30449 Misfolding | KLMA 30449 folding → KLMA 30449 misfolding | cytoplasm | - | - | -
KLMA_30449 Misfolding | KLMA 30449 misfolding → KLMA 30449 subunit | cytoplasm | - | - | -
r_KLMA_30449_subunit_degradation | 388 ATP + 388 H2O + KLMA 30449 subunit → 388 H+ + 388 ADP + 388 phosphate + 19 L-glycine + 24 L-serine + 20 L-glutamate + 9 L-glutamine + 22 L-aspartate + 13 L-alanine + 14 L-asparagine + 12 L-arginine + 21 L-threonine + 2 L-cysteine + 4 L-tryptophan + 7 L-methionine + 32 L-leucine + 19 L-valine + 14 L-isoleucine + 23 L-lysine + 18 L-proline + 4 L-histidine + 13 L-phenylalanine + 10 L-tyrosine | cytoplasm | - | - | -
KLMA_30450 folding into c | KLMA 30450 peptide → KLMA 30450 folding | cytoplasm | - | - | -
KLMA_30450 Misfolding | KLMA 30450 folding → KLMA 30450 misfolding | cytoplasm | - | - | -
KLMA_30450 Misfolding | KLMA 30450 misfolding → KLMA 30450 subunit | cytoplasm | - | - | -
r_KLMA_30450_subunit_degradation | 484 ATP + 484 H2O + KLMA 30450 subunit → 484 H+ + 484 ADP + 484 phosphate + 11 L-glycine + 29 L-serine + 38 L-glutamate + 15 L-glutamine + 17 L-aspartate + 19 L-alanine + 18 L-asparagine + 19 L-arginine + 10 L-threonine + 14 L-cysteine + 9 L-tryptophan + 11 L-methionine + 32 L-leucine + 24 L-valine + 25 L-isoleucine + 31 L-lysine + 7 L-proline + 10 L-histidine + 18 L-phenylalanine + 17 L-tyrosine | cytoplasm | - | - | -
KLMA_30456 signal peptide recognition | KLMA 30456 peptide → KLMA 30456 translocate 1 | cytoplasm | - | - | -
KLMA_30456 signal peptide recognition | KLMA 30456 translocate 1 → KLMA 30456 translocate 2 | cytoplasm | - | - | -
Biding of KLMA_30456-SRPC-SRC to the translocator SEC61C SRCPC and SRC dissociation | 2 H2O + 2 GTP + KLMA 30456 translocate 2 → H+ + 2 phosphate + 2 GDP + KLMA 30456 translocate 3 | cytoplasm | - | - | -
Biding of KLMA_30456-SRPC-SRC to the translocator SEC61C alternative SRCPC and SRC dissociation | 2 H2O + 2 GTP + KLMA 30456 translocate 2 → H+ + 2 phosphate + 2 GDP + KLMA 30456 translocate 3 | cytoplasm | - | - | -
KLMA_30461_Post_translation_PSTA_sec_RAC_complex | KLMA 30461 peptide → KLMA 30461 translocate 1 | cytoplasm | - | - | -
KLMA_30461_Post_translation_PSTA_sec_Ssa1_Ydj1_Snl1_complex | ATP + H2O + KLMA 30461 translocate 1 → H+ + ADP + phosphate + KLMA 30461 translocate 2 | cytoplasm | - | - | -
KLMA_30461_Post_translation_PSTA_sec_SEC61SEC63C_complex | KLMA 30461 translocate 2 → KLMA 30461 translocate 3 | cytoplasm | - | - | -
KLMA_30468_Post_translation_PSTA_sec_RAC_complex | KLMA 30468 peptide → KLMA 30468 translocate 1 | cytoplasm | - | - | -
KLMA_30468_Post_translation_PSTA_sec_Ssa1_Ydj1_Snl1_complex | ATP + H2O + KLMA 30468 translocate 1 → H+ + ADP + phosphate + KLMA 30468 translocate 2 | cytoplasm | - | - | -
KLMA_30468_Post_translation_PSTA_sec_SEC61SEC63C_complex | KLMA 30468 translocate 2 → KLMA 30468 translocate 3 | cytoplasm | - | - | -
KLMA_30477 folding into c | KLMA 30477 peptide → KLMA 30477 folding | cytoplasm | - | - | -
KLMA_30477 Misfolding | KLMA 30477 folding → KLMA 30477 misfolding | cytoplasm | - | - | -
KLMA_30477 Misfolding | KLMA 30477 misfolding → KLMA 30477 subunit | cytoplasm | - | - | -
r_KLMA_30477_subunit_degradation | 611 ATP + 611 H2O + KLMA 30477 subunit → 611 H+ + 611 ADP + 611 phosphate + 31 L-glycine + 39 L-serine + 26 L-glutamate + 22 L-glutamine + 20 L-aspartate + 42 L-alanine + 35 L-asparagine + 10 L-arginine + 28 L-threonine + 4 L-cysteine + 3 L-tryptophan + 9 L-methionine + 46 L-leucine + 35 L-valine + 39 L-isoleucine + 28 L-lysine + 17 L-proline + 10 L-histidine + 15 L-phenylalanine + 12 L-tyrosine | cytoplasm | - | - | -
KLMA_30480_Post_translation_PSTA_sec_RAC_complex | KLMA 30480 peptide → KLMA 30480 translocate 1 | cytoplasm | - | - | -
KLMA_30480_Post_translation_PSTA_sec_Ssa1_Ydj1_Snl1_complex | ATP + H2O + KLMA 30480 translocate 1 → H+ + ADP + phosphate + KLMA 30480 translocate 2 | cytoplasm | - | - | -
KLMA_30480_Post_translation_PSTA_sec_SEC61SEC63C_complex | KLMA 30480 translocate 2 → KLMA 30480 translocate 3 | cytoplasm | - | - | -
KLMA_30485_Post_translation_PSTB_sec_Sgt2_Get4_Get5_complex | KLMA 30485 peptide → KLMA 30485 translocate 1 | cytoplasm | - | - | -
KLMA_30485_Post_translation_PSTB_sec_Get3_complex | ATP + H2O + KLMA 30485 translocate 1 → H+ + ADP + phosphate + KLMA 30485 translocate 2 | cytoplasm | - | - | -
KLMA_30491 folding into c | KLMA 30491 peptide → KLMA 30491 folding | cytoplasm | - | - | -
KLMA_30491 Misfolding | KLMA 30491 folding → KLMA 30491 misfolding | cytoplasm | - | - | -
KLMA_30491 Misfolding | KLMA 30491 misfolding → KLMA 30491 subunit | cytoplasm | - | - | -
r_KLMA_30491_subunit_degradation | 663 ATP + 663 H2O + KLMA 30491 subunit → 663 H+ + 663 ADP + 663 phosphate + 26 L-glycine + 41 L-serine + 33 L-glutamate + 14 L-glutamine + 39 L-aspartate + 39 L-alanine + 26 L-asparagine + 15 L-arginine + 28 L-threonine + L-cysteine + 4 L-tryptophan + 7 L-methionine + 42 L-leucine + 38 L-valine + 36 L-isoleucine + 48 L-lysine + 17 L-proline + 9 L-histidine + 27 L-phenylalanine + 21 L-tyrosine | cytoplasm | - | - | -
KLMA_30497_Post_translation_PSTA_sec_RAC_complex | KLMA 30497 peptide → KLMA 30497 translocate 1 | cytoplasm | - | - | -
KLMA_30497_Post_translation_PSTA_sec_Ssa1_Ydj1_Snl1_complex | ATP + H2O + KLMA 30497 translocate 1 → H+ + ADP + phosphate + KLMA 30497 translocate 2 | cytoplasm | - | - | -
KLMA_30497_Post_translation_PSTA_sec_SEC61SEC63C_complex | KLMA 30497 translocate 2 → KLMA 30497 translocate 3 | cytoplasm | - | - | -
KLMA_30504 folding into c | KLMA 30504 peptide → KLMA 30504 folding | cytoplasm | - | - | -
KLMA_30504 Misfolding | KLMA 30504 folding → KLMA 30504 misfolding | cytoplasm | - | - | -
KLMA_30504 Misfolding | KLMA 30504 misfolding → KLMA 30504 subunit | cytoplasm | - | - | -
r_KLMA_30504_subunit_degradation | 392 ATP + 392 H2O + KLMA 30504 subunit → 392 H+ + 392 ADP + 392 phosphate + 18 L-glycine + 20 L-serine + 14 L-glutamate + 9 L-glutamine + 26 L-aspartate + 14 L-alanine + 12 L-asparagine + 10 L-arginine + 16 L-threonine + 6 L-cysteine + 3 L-tryptophan + 6 L-methionine + 38 L-leucine + 27 L-valine + 15 L-isoleucine + 23 L-lysine + 12 L-proline + 5 L-histidine + 17 L-phenylalanine + 12 L-tyrosine | cytoplasm | - | - | -
KLMA_30505 signal peptide recognition | KLMA 30505 peptide → KLMA 30505 translocate 1 | cytoplasm | - | - | -
KLMA_30505 signal peptide recognition | KLMA 30505 translocate 1 → KLMA 30505 translocate 2 | cytoplasm | - | - | -
Biding of KLMA_30505-SRPC-SRC to the translocator SEC61C SRCPC and SRC dissociation | 2 H2O + 2 GTP + KLMA 30505 translocate 2 → H+ + 2 phosphate + 2 GDP + KLMA 30505 translocate 3 | cytoplasm | - | - | -
Biding of KLMA_30505-SRPC-SRC to the translocator SEC61C alternative SRCPC and SRC dissociation | 2 H2O + 2 GTP + KLMA 30505 translocate 2 → H+ + 2 phosphate + 2 GDP + KLMA 30505 translocate 3 | cytoplasm | - | - | -
KLMA_30509_Post_translation_PSTA_sec_RAC_complex | KLMA 30509 peptide → KLMA 30509 translocate 1 | cytoplasm | - | - | -
KLMA_30509_Post_translation_PSTA_sec_Ssa1_Ydj1_Snl1_complex | ATP + H2O + KLMA 30509 translocate 1 → H+ + ADP + phosphate + KLMA 30509 translocate 2 | cytoplasm | - | - | -
KLMA_30509_Post_translation_PSTA_sec_SEC61SEC63C_complex | KLMA 30509 translocate 2 → KLMA 30509 translocate 3 | cytoplasm | - | - | -
KLMA_30523 folding into c | KLMA 30523 peptide → KLMA 30523 folding | cytoplasm | - | - | -
KLMA_30523 Misfolding | KLMA 30523 folding → KLMA 30523 misfolding | cytoplasm | - | - | -
KLMA_30523 Misfolding | KLMA 30523 misfolding → KLMA 30523 subunit | cytoplasm | - | - | -
r_KLMA_30523_subunit_degradation | 243 ATP + 243 H2O + KLMA 30523 subunit → 243 H+ + 243 ADP + 243 phosphate + 13 L-glycine + 9 L-serine + 11 L-glutamate + 7 L-glutamine + 13 L-aspartate + 8 L-alanine + 9 L-asparagine + 7 L-arginine + 14 L-threonine + 2 L-cysteine + 2 L-tryptophan + 4 L-methionine + 15 L-leucine + 11 L-valine + 16 L-isoleucine + 11 L-lysine + 17 L-proline + 3 L-histidine + 7 L-phenylalanine + 9 L-tyrosine | cytoplasm | - | - | -
KLMA_30526 folding into c | KLMA 30526 peptide → KLMA 30526 folding | cytoplasm | - | - | -
KLMA_30526 Misfolding | KLMA 30526 folding → KLMA 30526 misfolding | cytoplasm | - | - | -
KLMA_30526 Misfolding | KLMA 30526 misfolding → KLMA 30526 subunit | cytoplasm | - | - | -
r_KLMA_30526_subunit_degradation | 425 ATP + 425 H2O + KLMA 30526 subunit → 425 H+ + 425 ADP + 425 phosphate + 24 L-glycine + 24 L-serine + 28 L-glutamate + 7 L-glutamine + 23 L-aspartate + 17 L-alanine + 7 L-asparagine + 20 L-arginine + 19 L-threonine + 9 L-cysteine + 2 L-tryptophan + 6 L-methionine + 38 L-leucine + 20 L-valine + 30 L-isoleucine + 24 L-lysine + 14 L-proline + 4 L-histidine + 8 L-phenylalanine + 4 L-tyrosine | cytoplasm | - | - | -
KLMA_30539 signal peptide recognition | KLMA 30539 peptide → KLMA 30539 translocate 1 | cytoplasm | - | - | -
KLMA_30539 signal peptide recognition | KLMA 30539 translocate 1 → KLMA 30539 translocate 2 | cytoplasm | - | - | -
Biding of KLMA_30539-SRPC-SRC to the translocator SEC61C SRCPC and SRC dissociation | 2 H2O + 2 GTP + KLMA 30539 translocate 2 → H+ + 2 phosphate + 2 GDP + KLMA 30539 translocate 3 | cytoplasm | - | - | -
Biding of KLMA_30539-SRPC-SRC to the translocator SEC61C alternative SRCPC and SRC dissociation | 2 H2O + 2 GTP + KLMA 30539 translocate 2 → H+ + 2 phosphate + 2 GDP + KLMA 30539 translocate 3 | cytoplasm | - | - | -
KLMA_30545 signal peptide recognition | KLMA 30545 peptide → KLMA 30545 translocate 1 | cytoplasm | - | - | -
KLMA_30545 signal peptide recognition | KLMA 30545 translocate 1 → KLMA 30545 translocate 2 | cytoplasm | - | - | -
Biding of KLMA_30545-SRPC-SRC to the translocator SEC61C SRCPC and SRC dissociation | 2 H2O + 2 GTP + KLMA 30545 translocate 2 → H+ + 2 phosphate + 2 GDP + KLMA 30545 translocate 3 | cytoplasm | - | - | -
Biding of KLMA_30545-SRPC-SRC to the translocator SEC61C alternative SRCPC and SRC dissociation | 2 H2O + 2 GTP + KLMA 30545 translocate 2 → H+ + 2 phosphate + 2 GDP + KLMA 30545 translocate 3 | cytoplasm | - | - | -
KLMA_30556 folding into c | KLMA 30556 peptide → KLMA 30556 folding | cytoplasm | - | - | -
KLMA_30556 Misfolding | KLMA 30556 folding → KLMA 30556 misfolding | cytoplasm | - | - | -
KLMA_30556 Misfolding | KLMA 30556 misfolding → KLMA 30556 subunit | cytoplasm | - | - | -
r_KLMA_30556_subunit_degradation | 737 ATP + 737 H2O + KLMA 30556 subunit → 737 H+ + 737 ADP + 737 phosphate + 35 L-glycine + 33 L-serine + 38 L-glutamate + 21 L-glutamine + 33 L-aspartate + 27 L-alanine + 37 L-asparagine + 21 L-arginine + 25 L-threonine + 8 L-cysteine + 10 L-tryptophan + 14 L-methionine + 56 L-leucine + 34 L-valine + 38 L-isoleucine + 44 L-lysine + 27 L-proline + 18 L-histidine + 29 L-phenylalanine + 20 L-tyrosine | cytoplasm | - | - | -
KLMA_30557 folding into c | KLMA 30557 peptide → KLMA 30557 folding | cytoplasm | - | - | -
KLMA_30557 Misfolding | KLMA 30557 folding → KLMA 30557 misfolding | cytoplasm | - | - | -
KLMA_30557 Misfolding | KLMA 30557 misfolding → KLMA 30557 subunit | cytoplasm | - | - | -
r_KLMA_30557_subunit_degradation | 471 ATP + 471 H2O + KLMA 30557 subunit → 471 H+ + 471 ADP + 471 phosphate + 12 L-glycine + 26 L-serine + 28 L-glutamate + 14 L-glutamine + 27 L-aspartate + 10 L-alanine + 18 L-asparagine + 10 L-arginine + 22 L-threonine + 13 L-cysteine + 6 L-tryptophan + 10 L-methionine + 29 L-leucine + 23 L-valine + 25 L-isoleucine + 29 L-lysine + 12 L-proline + 9 L-histidine + 24 L-phenylalanine + 17 L-tyrosine | cytoplasm | - | - | -
KLMA_30562 folding into c | KLMA 30562 peptide → KLMA 30562 folding | cytoplasm | - | - | -
KLMA_30562 Misfolding | KLMA 30562 folding → KLMA 30562 misfolding | cytoplasm | - | - | -
KLMA_30562 Misfolding | KLMA 30562 misfolding → KLMA 30562 subunit | cytoplasm | - | - | -
r_KLMA_30562_subunit_degradation | 384 ATP + 384 H2O + KLMA 30562 subunit → 384 H+ + 384 ADP + 384 phosphate + 17 L-glycine + 18 L-serine + 29 L-glutamate + 10 L-glutamine + 16 L-aspartate + 7 L-alanine + 11 L-asparagine + 5 L-arginine + 18 L-threonine + L-cysteine + 8 L-tryptophan + 5 L-methionine + 34 L-leucine + 26 L-valine + 13 L-isoleucine + 27 L-lysine + 19 L-proline + 12 L-histidine + 12 L-phenylalanine + 9 L-tyrosine | cytoplasm | - | - | -
KLMA_30577 folding into c | KLMA 30577 peptide → KLMA 30577 folding | cytoplasm | - | - | -
KLMA_30577 Misfolding | KLMA 30577 folding → KLMA 30577 misfolding | cytoplasm | - | - | -
KLMA_30577 Misfolding | KLMA 30577 misfolding → KLMA 30577 subunit | cytoplasm | - | - | -
r_KLMA_30577_subunit_degradation | 439 ATP + 439 H2O + KLMA 30577 subunit → 439 H+ + 439 ADP + 439 phosphate + 14 L-glycine + 16 L-serine + 25 L-glutamate + 13 L-glutamine + 22 L-aspartate + 21 L-alanine + 21 L-asparagine + 19 L-arginine + 17 L-threonine + 6 L-cysteine + 5 L-tryptophan + 5 L-methionine + 30 L-leucine + 24 L-valine + 20 L-isoleucine + 21 L-lysine + 21 L-proline + 11 L-histidine + 14 L-phenylalanine + 14 L-tyrosine | cytoplasm | - | - | -
KLMA_30583_Post_translation_PSTA_sec_RAC_complex | KLMA 30583 peptide → KLMA 30583 translocate 1 | cytoplasm | - | - | -
KLMA_30583_Post_translation_PSTA_sec_Ssa1_Ydj1_Snl1_complex | ATP + H2O + KLMA 30583 translocate 1 → H+ + ADP + phosphate + KLMA 30583 translocate 2 | cytoplasm | - | - | -
KLMA_30583_Post_translation_PSTA_sec_SEC61SEC63C_complex | KLMA 30583 translocate 2 → KLMA 30583 translocate 3 | cytoplasm | - | - | -
KLMA_30588 folding into c | KLMA 30588 peptide → KLMA 30588 folding | cytoplasm | - | - | -
KLMA_30588 Misfolding | KLMA 30588 folding → KLMA 30588 misfolding | cytoplasm | - | - | -
KLMA_30588 Misfolding | KLMA 30588 misfolding → KLMA 30588 subunit | cytoplasm | - | - | -
r_KLMA_30588_subunit_degradation | 696 ATP + 696 H2O + KLMA 30588 subunit → 696 H+ + 696 ADP + 696 phosphate + 22 L-glycine + 45 L-serine + 26 L-glutamate + 13 L-glutamine + 35 L-aspartate + 24 L-alanine + 31 L-asparagine + 15 L-arginine + 29 L-threonine + 17 L-cysteine + 9 L-tryptophan + 13 L-methionine + 72 L-leucine + 31 L-valine + 30 L-isoleucine + 33 L-lysine + 29 L-proline + 17 L-histidine + 24 L-phenylalanine + 22 L-tyrosine | cytoplasm | - | - | -
KLMA_30595_Post_translation_PSTA_sec_RAC_complex | KLMA 30595 peptide → KLMA 30595 translocate 1 | cytoplasm | - | - | -
KLMA_30595_Post_translation_PSTA_sec_Ssa1_Ydj1_Snl1_complex | ATP + H2O + KLMA 30595 translocate 1 → H+ + ADP + phosphate + KLMA 30595 translocate 2 | cytoplasm | - | - | -
KLMA_30595_Post_translation_PSTA_sec_SEC61SEC63C_complex | KLMA 30595 translocate 2 → KLMA 30595 translocate 3 | cytoplasm | - | - | -
KLMA_30601_Post_translation_PSTA_sec_RAC_complex | KLMA 30601 peptide → KLMA 30601 translocate 1 | cytoplasm | - | - | -
KLMA_30601_Post_translation_PSTA_sec_Ssa1_Ydj1_Snl1_complex | ATP + H2O + KLMA 30601 translocate 1 → H+ + ADP + phosphate + KLMA 30601 translocate 2 | cytoplasm | - | - | -
KLMA_30601_Post_translation_PSTA_sec_SEC61SEC63C_complex | KLMA 30601 translocate 2 → KLMA 30601 translocate 3 | cytoplasm | - | - | -
KLMA_30602 folding into c | KLMA 30602 peptide → KLMA 30602 folding | cytoplasm | - | - | -
KLMA_30602 Misfolding | KLMA 30602 folding → KLMA 30602 misfolding | cytoplasm | - | - | -
KLMA_30602 Misfolding | KLMA 30602 misfolding → KLMA 30602 subunit | cytoplasm | - | - | -
r_KLMA_30602_subunit_degradation | 919 ATP + 919 H2O + KLMA 30602 subunit → 919 H+ + 919 ADP + 919 phosphate + 48 L-glycine + 48 L-serine + 44 L-glutamate + 21 L-glutamine + 43 L-aspartate + 56 L-alanine + 22 L-asparagine + 27 L-arginine + 50 L-threonine + 7 L-cysteine + 11 L-tryptophan + 10 L-methionine + 62 L-leucine + 55 L-valine + 37 L-isoleucine + 48 L-lysine + 41 L-proline + 16 L-histidine + 29 L-phenylalanine + 33 L-tyrosine | cytoplasm | - | - | -
KLMA_30607_Post_translation_PSTA_sec_RAC_complex | KLMA 30607 peptide → KLMA 30607 translocate 1 | cytoplasm | - | - | -
KLMA_30607_Post_translation_PSTA_sec_Ssa1_Ydj1_Snl1_complex | ATP + H2O + KLMA 30607 translocate 1 → H+ + ADP + phosphate + KLMA 30607 translocate 2 | cytoplasm | - | - | -
KLMA_30607_Post_translation_PSTA_sec_SEC61SEC63C_complex | KLMA 30607 translocate 2 → KLMA 30607 translocate 3 | cytoplasm | - | - | -
KLMA_30617 signal peptide recognition | KLMA 30617 peptide → KLMA 30617 translocate 1 | cytoplasm | - | - | -
KLMA_30617 signal peptide recognition | KLMA 30617 translocate 1 → KLMA 30617 translocate 2 | cytoplasm | - | - | -
Biding of KLMA_30617-SRPC-SRC to the translocator SEC61C SRCPC and SRC dissociation | 2 H2O + 2 GTP + KLMA 30617 translocate 2 → H+ + 2 phosphate + 2 GDP + KLMA 30617 translocate 3 | cytoplasm | - | - | -
Biding of KLMA_30617-SRPC-SRC to the translocator SEC61C alternative SRCPC and SRC dissociation | 2 H2O + 2 GTP + KLMA 30617 translocate 2 → H+ + 2 phosphate + 2 GDP + KLMA 30617 translocate 3 | cytoplasm | - | - | -
KLMA_30634 folding into c | KLMA 30634 peptide → KLMA 30634 folding | cytoplasm | - | - | -
KLMA_30634 Misfolding | KLMA 30634 folding → KLMA 30634 misfolding | cytoplasm | - | - | -
KLMA_30634 Misfolding | KLMA 30634 misfolding → KLMA 30634 subunit | cytoplasm | - | - | -
r_KLMA_30634_subunit_degradation | 434 ATP + 434 H2O + KLMA 30634 subunit → 434 H+ + 434 ADP + 434 phosphate + 19 L-glycine + 23 L-serine + 28 L-glutamate + 11 L-glutamine + 21 L-aspartate + 40 L-alanine + 10 L-asparagine + 8 L-arginine + 20 L-threonine + 2 L-tryptophan + 5 L-methionine + 28 L-leucine + 26 L-valine + 24 L-isoleucine + 32 L-lysine + 10 L-proline + 4 L-histidine + 14 L-phenylalanine + 10 L-tyrosine | cytoplasm | - | - | -
KLMA_30641 folding into c | KLMA 30641 peptide → KLMA 30641 folding | cytoplasm | - | - | -
KLMA_30641 Misfolding | KLMA 30641 folding → KLMA 30641 misfolding | cytoplasm | - | - | -
KLMA_30641 Misfolding | KLMA 30641 misfolding → KLMA 30641 subunit | cytoplasm | - | - | -
r_KLMA_30641_subunit_degradation | 377 ATP + 377 H2O + KLMA 30641 subunit → 377 H+ + 377 ADP + 377 phosphate + 17 L-glycine + 20 L-serine + 23 L-glutamate + 5 L-glutamine + 12 L-aspartate + 28 L-alanine + 14 L-asparagine + 12 L-arginine + 15 L-threonine + 3 L-cysteine + 2 L-tryptophan + 6 L-methionine + 24 L-leucine + 19 L-valine + 24 L-isoleucine + 20 L-lysine + 17 L-proline + 6 L-histidine + 14 L-phenylalanine + 10 L-tyrosine | cytoplasm | - | - | -
KLMA_30643 folding into c | KLMA 30643 peptide → KLMA 30643 folding | cytoplasm | - | - | -
KLMA_30643 Misfolding | KLMA 30643 folding → KLMA 30643 misfolding | cytoplasm | - | - | -
KLMA_30643 Misfolding | KLMA 30643 misfolding → KLMA 30643 subunit | cytoplasm | - | - | -
r_KLMA_30643_subunit_degradation | 548 ATP + 548 H2O + KLMA 30643 subunit → 548 H+ + 548 ADP + 548 phosphate + 29 L-glycine + 29 L-serine + 36 L-glutamate + 21 L-glutamine + 27 L-aspartate + 23 L-alanine + 14 L-asparagine + 22 L-arginine + 17 L-threonine + 7 L-cysteine + 5 L-tryptophan + 8 L-methionine + 40 L-leucine + 24 L-valine + 35 L-isoleucine + 29 L-lysine + 17 L-proline + 4 L-histidine + 21 L-phenylalanine + 15 L-tyrosine | cytoplasm | - | - | -
KLMA_30650 folding into c | KLMA 30650 peptide → KLMA 30650 folding | cytoplasm | - | - | -
KLMA_30650 Misfolding | KLMA 30650 folding → KLMA 30650 misfolding | cytoplasm | - | - | -
KLMA_30650 Misfolding | KLMA 30650 misfolding → KLMA 30650 subunit | cytoplasm | - | - | -
r_KLMA_30650_subunit_degradation | 279 ATP + 279 H2O + KLMA 30650 subunit → 279 H+ + 279 ADP + 279 phosphate + 13 L-glycine + 13 L-serine + 17 L-glutamate + 7 L-glutamine + 12 L-aspartate + 21 L-alanine + 7 L-asparagine + 8 L-arginine + 10 L-threonine + 4 L-cysteine + 2 L-tryptophan + 4 L-methionine + 25 L-leucine + 13 L-valine + 18 L-isoleucine + 18 L-lysine + 11 L-proline + 5 L-histidine + 3 L-phenylalanine + 5 L-tyrosine | cytoplasm | - | - | -
KLMA_30671 folding into c | KLMA 30671 peptide → KLMA 30671 folding | cytoplasm | - | - | -
KLMA_30671 Misfolding | KLMA 30671 folding → KLMA 30671 misfolding | cytoplasm | - | - | -
KLMA_30671 Misfolding | KLMA 30671 misfolding → KLMA 30671 subunit | cytoplasm | - | - | -
r_KLMA_30671_subunit_degradation | 487 ATP + 487 H2O + KLMA 30671 subunit → 487 H+ + 487 ADP + 487 phosphate + 29 L-glycine + 26 L-serine + 33 L-glutamate + 8 L-glutamine + 23 L-aspartate + 36 L-alanine + 14 L-asparagine + 17 L-arginine + 19 L-threonine + 3 L-cysteine + 5 L-tryptophan + 11 L-methionine + 26 L-leucine + 24 L-valine + 13 L-isoleucine + 27 L-lysine + 12 L-proline + 11 L-histidine + 19 L-phenylalanine + 20 L-tyrosine | cytoplasm | - | - | -
KLMA_30687 folding into c | KLMA 30687 peptide → KLMA 30687 folding | cytoplasm | - | - | -
KLMA_30687 Misfolding | KLMA 30687 folding → KLMA 30687 misfolding | cytoplasm | - | - | -
KLMA_30687 Misfolding | KLMA 30687 misfolding → KLMA 30687 subunit | cytoplasm | - | - | -
r_KLMA_30687_subunit_degradation | 583 ATP + 583 H2O + KLMA 30687 subunit → 583 H+ + 583 ADP + 583 phosphate + 33 L-glycine + 20 L-serine + 31 L-glutamate + 13 L-glutamine + 27 L-aspartate + 51 L-alanine + 16 L-asparagine + 13 L-arginine + 24 L-threonine + 11 L-cysteine + 4 L-tryptophan + 11 L-methionine + 42 L-leucine + 33 L-valine + 30 L-isoleucine + 32 L-lysine + 12 L-proline + 15 L-histidine + 18 L-phenylalanine + 14 L-tyrosine | cytoplasm | - | - | -
KLMA_30697 folding into c | KLMA 30697 peptide → KLMA 30697 folding | cytoplasm | - | - | -
KLMA_30697 Misfolding | KLMA 30697 folding → KLMA 30697 misfolding | cytoplasm | - | - | -
KLMA_30697 Misfolding | KLMA 30697 misfolding → KLMA 30697 subunit | cytoplasm | - | - | -
r_KLMA_30697_subunit_degradation | 1030 ATP + 1030 H2O + KLMA 30697 subunit → 1030 H+ + 1030 ADP + 1030 phosphate + 79 L-glycine + 43 L-serine + 52 L-glutamate + 24 L-glutamine + 45 L-aspartate + 67 L-alanine + 38 L-asparagine + 16 L-arginine + 46 L-threonine + 6 L-cysteine + 5 L-tryptophan + 14 L-methionine + 72 L-leucine + 72 L-valine + 53 L-isoleucine + 60 L-lysine + 40 L-proline + 12 L-histidine + 29 L-phenylalanine + 21 L-tyrosine | cytoplasm | - | - | -
KLMA_30705 folding into c | KLMA 30705 peptide → KLMA 30705 folding | cytoplasm | - | - | -
KLMA_30705 Misfolding | KLMA 30705 folding → KLMA 30705 misfolding | cytoplasm | - | - | -
KLMA_30705 Misfolding | KLMA 30705 misfolding → KLMA 30705 subunit | cytoplasm | - | - | -
r_KLMA_30705_subunit_degradation | 497 ATP + 497 H2O + KLMA 30705 subunit → 497 H+ + 497 ADP + 497 phosphate + 18 L-glycine + 30 L-serine + 22 L-glutamate + 11 L-glutamine + 26 L-aspartate + 22 L-alanine + 20 L-asparagine + 21 L-arginine + 17 L-threonine + 14 L-cysteine + 5 L-tryptophan + 6 L-methionine + 35 L-leucine + 24 L-valine + 29 L-isoleucine + 33 L-lysine + 13 L-proline + 7 L-histidine + 18 L-phenylalanine + 13 L-tyrosine | cytoplasm | - | - | -
KLMA_30709 folding into c | KLMA 30709 peptide → KLMA 30709 folding | cytoplasm | - | - | -
KLMA_30709 Misfolding | KLMA 30709 folding → KLMA 30709 misfolding | cytoplasm | - | - | -
KLMA_30709 Misfolding | KLMA 30709 misfolding → KLMA 30709 subunit | cytoplasm | - | - | -
r_KLMA_30709_subunit_degradation | 917 ATP + 917 H2O + KLMA 30709 subunit → 917 H+ + 917 ADP + 917 phosphate + 36 L-glycine + 34 L-serine + 57 L-glutamate + 18 L-glutamine + 49 L-aspartate + 48 L-alanine + 37 L-asparagine + 35 L-arginine + 34 L-threonine + 6 L-cysteine + 12 L-tryptophan + 13 L-methionine + 64 L-leucine + 49 L-valine + 47 L-isoleucine + 67 L-lysine + 30 L-proline + 16 L-histidine + 29 L-phenylalanine + 26 L-tyrosine | cytoplasm | - | - | -
KLMA_30719 folding into c | KLMA 30719 peptide → KLMA 30719 folding | cytoplasm | - | - | -
KLMA_30719 Misfolding | KLMA 30719 folding → KLMA 30719 misfolding | cytoplasm | - | - | -
KLMA_30719 Misfolding | KLMA 30719 misfolding → KLMA 30719 subunit | cytoplasm | - | - | -
r_KLMA_30719_subunit_degradation | 705 ATP + 705 H2O + KLMA 30719 subunit → 705 H+ + 705 ADP + 705 phosphate + 37 L-glycine + 38 L-serine + 43 L-glutamate + 11 L-glutamine + 24 L-aspartate + 45 L-alanine + 27 L-asparagine + 24 L-arginine + 39 L-threonine + 10 L-cysteine + 9 L-tryptophan + 15 L-methionine + 42 L-leucine + 30 L-valine + 34 L-isoleucine + 30 L-lysine + 30 L-proline + 15 L-histidine + 19 L-phenylalanine + 22 L-tyrosine | cytoplasm | - | - | -
KLMA_30726 folding into c | KLMA 30726 peptide → KLMA 30726 folding | cytoplasm | - | - | -
KLMA_30726 Misfolding | KLMA 30726 folding → KLMA 30726 misfolding | cytoplasm | - | - | -
KLMA_30726 Misfolding | KLMA 30726 misfolding → KLMA 30726 subunit | cytoplasm | - | - | -
r_KLMA_30726_subunit_degradation | 275 ATP + 275 H2O + KLMA 30726 subunit → 275 H+ + 275 ADP + 275 phosphate + 11 L-glycine + 17 L-serine + 14 L-glutamate + 8 L-glutamine + 9 L-aspartate + 15 L-alanine + 15 L-asparagine + 8 L-arginine + 11 L-threonine + 6 L-cysteine + 2 L-tryptophan + 2 L-methionine + 19 L-leucine + 19 L-valine + 20 L-isoleucine + 10 L-lysine + 6 L-proline + 3 L-histidine + 13 L-phenylalanine + 5 L-tyrosine | cytoplasm | - | - | -
KLMA_30728_Post_translation_PSTA_sec_RAC_complex | KLMA 30728 peptide → KLMA 30728 translocate 1 | cytoplasm | - | - | -
KLMA_30728_Post_translation_PSTA_sec_Ssa1_Ydj1_Snl1_complex | ATP + H2O + KLMA 30728 translocate 1 → H+ + ADP + phosphate + KLMA 30728 translocate 2 | cytoplasm | - | - | -
KLMA_30728_Post_translation_PSTA_sec_SEC61SEC63C_complex | KLMA 30728 translocate 2 → KLMA 30728 translocate 3 | cytoplasm | - | - | -
KLMA_40003 signal peptide recognition | KLMA 40003 peptide → KLMA 40003 translocate 1 | cytoplasm | - | - | -
KLMA_40003 signal peptide recognition | KLMA 40003 translocate 1 → KLMA 40003 translocate 2 | cytoplasm | - | - | -
Biding of KLMA_40003-SRPC-SRC to the translocator SEC61C SRCPC and SRC dissociation | 2 H2O + 2 GTP + KLMA 40003 translocate 2 → H+ + 2 phosphate + 2 GDP + KLMA 40003 translocate 3 | cytoplasm | - | - | -
Biding of KLMA_40003-SRPC-SRC to the translocator SEC61C alternative SRCPC and SRC dissociation | 2 H2O + 2 GTP + KLMA 40003 translocate 2 → H+ + 2 phosphate + 2 GDP + KLMA 40003 translocate 3 | cytoplasm | - | - | -
KLMA_40006_Post_translation_PSTA_sec_RAC_complex | KLMA 40006 peptide → KLMA 40006 translocate 1 | cytoplasm | - | - | -
KLMA_40006_Post_translation_PSTA_sec_Ssa1_Ydj1_Snl1_complex | ATP + H2O + KLMA 40006 translocate 1 → H+ + ADP + phosphate + KLMA 40006 translocate 2 | cytoplasm | - | - | -
KLMA_40006_Post_translation_PSTA_sec_SEC61SEC63C_complex | KLMA 40006 translocate 2 → KLMA 40006 translocate 3 | cytoplasm | - | - | -
KLMA_40007 folding into c | KLMA 40007 peptide → KLMA 40007 folding | cytoplasm | - | - | -
KLMA_40007 Misfolding | KLMA 40007 folding → KLMA 40007 misfolding | cytoplasm | - | - | -
KLMA_40007 Misfolding | KLMA 40007 misfolding → KLMA 40007 subunit | cytoplasm | - | - | -
r_KLMA_40007_subunit_degradation | 1671 ATP + 1671 H2O + KLMA 40007 subunit → 1671 H+ + 1671 ADP + 1671 phosphate + 117 L-glycine + 104 L-serine + 80 L-glutamate + 33 L-glutamine + 80 L-aspartate + 74 L-alanine + 65 L-asparagine + 56 L-arginine + 87 L-threonine + 18 L-cysteine + 5 L-tryptophan + 28 L-methionine + 112 L-leucine + 84 L-valine + 101 L-isoleucine + 77 L-lysine + 58 L-proline + 24 L-histidine + 55 L-phenylalanine + 29 L-tyrosine | cytoplasm | - | - | -
KLMA_40009 signal peptide recognition | KLMA 40009 peptide → KLMA 40009 translocate 1 | cytoplasm | - | - | -
KLMA_40009 signal peptide recognition | KLMA 40009 translocate 1 → KLMA 40009 translocate 2 | cytoplasm | - | - | -
Biding of KLMA_40009-SRPC-SRC to the translocator SEC61C SRCPC and SRC dissociation | 2 H2O + 2 GTP + KLMA 40009 translocate 2 → H+ + 2 phosphate + 2 GDP + KLMA 40009 translocate 3 | cytoplasm | - | - | -
Biding of KLMA_40009-SRPC-SRC to the translocator SEC61C alternative SRCPC and SRC dissociation | 2 H2O + 2 GTP + KLMA 40009 translocate 2 → H+ + 2 phosphate + 2 GDP + KLMA 40009 translocate 3 | cytoplasm | - | - | -
KLMA_40016 folding into c | KLMA 40016 peptide → KLMA 40016 folding | cytoplasm | - | - | -
KLMA_40016 Misfolding | KLMA 40016 folding → KLMA 40016 misfolding | cytoplasm | - | - | -
KLMA_40016 Misfolding | KLMA 40016 misfolding → KLMA 40016 subunit | cytoplasm | - | - | -
r_KLMA_40016_subunit_degradation | 578 ATP + 578 H2O + KLMA 40016 subunit → 578 H+ + 578 ADP + 578 phosphate + 32 L-glycine + 39 L-serine + 29 L-glutamate + 9 L-glutamine + 31 L-aspartate + 40 L-alanine + 10 L-asparagine + 14 L-arginine + 23 L-threonine + 4 L-cysteine + 6 L-tryptophan + 10 L-methionine + 45 L-leucine + 32 L-valine + 28 L-isoleucine + 35 L-lysine + 21 L-proline + 6 L-histidine + 11 L-phenylalanine + 21 L-tyrosine | cytoplasm | - | - | -
KLMA_40018 folding into c | KLMA 40018 peptide → KLMA 40018 folding | cytoplasm | - | - | -
KLMA_40018 Misfolding | KLMA 40018 folding → KLMA 40018 misfolding | cytoplasm | - | - | -
KLMA_40018 Misfolding | KLMA 40018 misfolding → KLMA 40018 subunit | cytoplasm | - | - | -
r_KLMA_40018_subunit_degradation | 1684 ATP + 1684 H2O + KLMA 40018 subunit → 1684 H+ + 1684 ADP + 1684 phosphate + 115 L-glycine + 99 L-serine + 81 L-glutamate + 43 L-glutamine + 84 L-aspartate + 81 L-alanine + 65 L-asparagine + 60 L-arginine + 82 L-threonine + 17 L-cysteine + 6 L-tryptophan + 26 L-methionine + 105 L-leucine + 91 L-valine + 101 L-isoleucine + 66 L-lysine + 60 L-proline + 31 L-histidine + 57 L-phenylalanine + 27 L-tyrosine | cytoplasm | - | - | -
KLMA_40019 signal peptide recognition | KLMA 40019 peptide → KLMA 40019 translocate 1 | cytoplasm | - | - | -
KLMA_40019 signal peptide recognition | KLMA 40019 translocate 1 → KLMA 40019 translocate 2 | cytoplasm | - | - | -
Biding of KLMA_40019-SRPC-SRC to the translocator SEC61C SRCPC and SRC dissociation | 2 H2O + 2 GTP + KLMA 40019 translocate 2 → H+ + 2 phosphate + 2 GDP + KLMA 40019 translocate 3 | cytoplasm | - | - | -
Biding of KLMA_40019-SRPC-SRC to the translocator SEC61C alternative SRCPC and SRC dissociation | 2 H2O + 2 GTP + KLMA 40019 translocate 2 → H+ + 2 phosphate + 2 GDP + KLMA 40019 translocate 3 | cytoplasm | - | - | -
KLMA_40026 folding into c | KLMA 40026 peptide → KLMA 40026 folding | cytoplasm | - | - | -
KLMA_40026 Misfolding | KLMA 40026 folding → KLMA 40026 misfolding | cytoplasm | - | - | -
KLMA_40026 Misfolding | KLMA 40026 misfolding → KLMA 40026 subunit | cytoplasm | - | - | -
r_KLMA_40026_subunit_degradation | 456 ATP + 456 H2O + KLMA 40026 subunit → 456 H+ + 456 ADP + 456 phosphate + 24 L-glycine + 20 L-serine + 17 L-glutamate + 15 L-glutamine + 21 L-aspartate + 32 L-alanine + 16 L-asparagine + 12 L-arginine + 19 L-threonine + 2 L-cysteine + 5 L-tryptophan + 7 L-methionine + 30 L-leucine + 26 L-valine + 24 L-isoleucine + 23 L-lysine + 20 L-proline + 13 L-histidine + 17 L-phenylalanine + 9 L-tyrosine | cytoplasm | - | - | -
KLMA_40044 folding into c | KLMA 40044 peptide → KLMA 40044 folding | cytoplasm | - | - | -
KLMA_40044 Misfolding | KLMA 40044 folding → KLMA 40044 misfolding | cytoplasm | - | - | -
KLMA_40044 Misfolding | KLMA 40044 misfolding → KLMA 40044 subunit | cytoplasm | - | - | -
r_KLMA_40044_subunit_degradation | 431 ATP + 431 H2O + KLMA 40044 subunit → 431 H+ + 431 ADP + 431 phosphate + 26 L-glycine + 17 L-serine + 20 L-glutamate + 16 L-glutamine + 29 L-aspartate + 14 L-alanine + 11 L-asparagine + 21 L-arginine + 20 L-threonine + 10 L-cysteine + 5 L-tryptophan + 8 L-methionine + 21 L-leucine + 29 L-valine + 18 L-isoleucine + 19 L-lysine + 12 L-proline + 16 L-histidine + 9 L-phenylalanine + 12 L-tyrosine | cytoplasm | - | - | -
KLMA_40046 folding into c | KLMA 40046 peptide → KLMA 40046 folding | cytoplasm | - | - | -
KLMA_40046 Misfolding | KLMA 40046 folding → KLMA 40046 misfolding | cytoplasm | - | - | -
KLMA_40046 Misfolding | KLMA 40046 misfolding → KLMA 40046 subunit | cytoplasm | - | - | -
r_KLMA_40046_subunit_degradation | 618 ATP + 618 H2O + KLMA 40046 subunit → 618 H+ + 618 ADP + 618 phosphate + 31 L-glycine + 47 L-serine + 29 L-glutamate + 16 L-glutamine + 28 L-aspartate + 35 L-alanine + 27 L-asparagine + 23 L-arginine + 22 L-threonine + 4 L-cysteine + 3 L-tryptophan + 15 L-methionine + 35 L-leucine + 32 L-valine + 32 L-isoleucine + 27 L-lysine + 29 L-proline + 15 L-histidine + 11 L-phenylalanine + 16 L-tyrosine | cytoplasm | - | - | -
KLMA_40053 folding into c | KLMA 40053 peptide → KLMA 40053 folding | cytoplasm | - | - | -
KLMA_40053 Misfolding | KLMA 40053 folding → KLMA 40053 misfolding | cytoplasm | - | - | -
KLMA_40053 Misfolding | KLMA 40053 misfolding → KLMA 40053 subunit | cytoplasm | - | - | -